One subsystem of OptFlux repository model STM_v1.0, a genome-scale metabolic model of Salmonella enterica subsp. enterica serovar Typhimurium str. LT2: 11 reactions and 26 genes.

1. fumarate reductase
   Fumarate + Menaquinol-8 => Menaquinone-8 + Succinate  (cytosol)
   Genes: frdD [STM4340] and frdC [STM4341] and frdB [STM4342] and frdA [STM4343]

2. succinyl CoA synthetase ADP forming, EC 6.2.1.5
   ATP + Coenzyme-A + Succinate <=> ADP + Phosphate + Succinyl-CoA  (cytosol)
   Genes: sucC [STM0738] and sucD [STM0739]

3. fumarate reductase, EC 1.3.99.1
   Fumarate + 2-Demethylmenaquinol-8 => Succinate + 2-Demethylmenaquinone-8  (cytosol)
   Genes: frdD [STM4340] and frdC [STM4341] and frdB [STM4342] and frdA [STM4343]

4. fumarase, EC 4.2.1.2
   H2O + Fumarate <=> L-Malate  (cytosol)
   Genes: fumA [STM1468] or fumB [STM4300] or fumC [STM1469] or (STM0761 and STM0762)

5. malate dehydrogenase, EC 1.1.1.299, 1.1.1.37
   Nicotinamide-adenine-dinucleotide + L-Malate <=> H + Nicotinamide-adenine-dinucleotide--reduced + Oxaloacetate  (cytosol)
   Genes: mdh [STM3359]

6. citrate synthase, EC 2.3.3.1, 2.3.3.16, 2.3.3.3
   H2O + Acetyl-CoA + Oxaloacetate => H + Coenzyme-A + Citrate  (cytosol)
   Genes: gltA [STM0730]

7. aconitase half reaction A Citrate hydro lyase, EC 4.2.1.3
   Citrate <=> H2O + cis-Aconitate  (cytosol)
   Genes: acnB [STM0158] or acnA [STM1712]

8. aconitase half reaction B Isocitrate hydro lyase, EC 4.2.1.3
   H2O + cis-Aconitate <=> Isocitrate  (cytosol)
   Genes: acnB [STM0158] or acnA [STM1712]

9. isocitrate dehydrogenase NADP, EC 1.1.1.42
   Nicotinamide-adenine-dinucleotide-phosphate + Isocitrate <=> Nicotinamide-adenine-dinucleotide-phosphate--reduced + CO2 + 2-Oxoglutarate  (cytosol)
   Genes: icdA [STM1238]

10. 2 Oxogluterate dehydrogenase, EC 1.2.1.52, 1.2.4.2, 1.8.1.4
   Nicotinamide-adenine-dinucleotide + 2-Oxoglutarate + Coenzyme-A => Nicotinamide-adenine-dinucleotide--reduced + CO2 + Succinyl-CoA  (cytosol)
   Genes: lpdA [STM0154] and sucA [STM0736] and sucB [STM0737]

11. Citrate lyase, EC 4.1.3.6
   Citrate => Acetate + Oxaloacetate  (cytosol)
   Genes: ((citF [STM0621] and citE [STM0622] and citD [STM0623]) or (citD2 [STM0059] and citE2 [STM0060] and citF2 [STM0061])) and citX [STM0620]

Genes: acnB, acnA, lpdA, sucA, sucB, citF, citE, citD, citD2, citE2, citF2, citX, gltA, frdD, frdC, frdB, frdA, fumA, fumB, fumC, STM0761, STM0762, icdA, mdh, sucC, sucD

Subsystem: Citric Acid Cycle